# Biosynthesis of cofactors - Neobacillus mesonae (part 1 of 2)
KEGG pathway nmk01240
Organism: Neobacillus mesonae (Prokaryotes > Bacteria > Bacilli > Neobacillus)
Projected from a reference pathway through KEGG orthologs, so not all of it need apply to this organism.
Class: Pathway map

Riboflavin biosynthesis, plants and bacteria, GTP => riboflavin/FMN/FAD (module M00125, complete in this genome):
(1) GTP => 2,5-Diamino-6-(5-phospho-D-ribosylamino)pyrimidin-4(3H)-one. GTP + 4 H2O <=> Formate + 2,5-Diamino-6-(5-phospho-D-ribosylamino)pyrimidin-4(3H)-one + 2 Orthophosphate (R00425, EC 3.5.4.25). Catalysed by 3,4-dihydroxy 2-butanone 4-phosphate synthase / GTP cyclohydrolase II: CHR53_11190.
(2) 2,5-Diamino-6-(5-phospho-D-ribosylamino)pyrimidin-4(3H)-one => 5-Amino-6-(5'-phosphoribosylamino)uracil. 2,5-Diamino-6-(5-phospho-D-ribosylamino)pyrimidin-4(3H)-one + H2O <=> 5-Amino-6-(5'-phosphoribosylamino)uracil + Ammonia (R03459, EC 3.5.4.26). Catalysed by diaminohydroxyphosphoribosylaminopyrimidine deaminase / 5-amino-6-(5-phosphoribosylamino)uracil reductase: ribD (CHR53_11180).
(3) 5-Amino-6-(5'-phosphoribosylamino)uracil => 5-Amino-6-(5'-phospho-D-ribitylamino)uracil. 5-Amino-6-(5'-phospho-D-ribitylamino)uracil + NADP+ <=> 5-Amino-6-(5'-phosphoribosylamino)uracil + NADPH + H+ (R03458, EC 1.1.1.193). Catalysed by diaminohydroxyphosphoribosylaminopyrimidine deaminase / 5-amino-6-(5-phosphoribosylamino)uracil reductase: ribD.
(4) 5-Amino-6-(5'-phospho-D-ribitylamino)uracil => 5-Amino-6-(1-D-ribitylamino)uracil. 5-Amino-6-(5'-phospho-D-ribitylamino)uracil + H2O <=> 5-Amino-6-(1-D-ribitylamino)uracil + Orthophosphate (R07280, EC 3.1.3.104). Catalysed by 5-amino-6-(5-phospho-D-ribitylamino)uracil phosphatase: CHR53_08125, CHR53_11150.
(5) New starting compound: D-Ribulose 5-phosphate => L-3,4-Dihydroxybutan-2-one 4-phosphate. D-Ribulose 5-phosphate <=> L-3,4-Dihydroxybutan-2-one 4-phosphate + Formate (R07281, EC 4.1.99.12). Catalysed by 3,4-dihydroxy 2-butanone 4-phosphate synthase / GTP cyclohydrolase II: CHR53_11190.
(6) 5-Amino-6-(1-D-ribitylamino)uracil + L-3,4-Dihydroxybutan-2-one 4-phosphate => 6,7-Dimethyl-8-(D-ribityl)lumazine. 5-Amino-6-(1-D-ribitylamino)uracil + L-3,4-Dihydroxybutan-2-one 4-phosphate <=> 6,7-Dimethyl-8-(D-ribityl)lumazine + 2 H2O + Orthophosphate (R04457, EC 2.5.1.78). Catalysed by 6,7-dimethyl-8-ribityllumazine synthase: CHR53_11195.
(7) 6,7-Dimethyl-8-(D-ribityl)lumazine => Riboflavin. 2 6,7-Dimethyl-8-(D-ribityl)lumazine <=> Riboflavin + 5-Amino-6-(1-D-ribitylamino)uracil (R00066, EC 2.5.1.9). Catalysed by riboflavin synthase: CHR53_11185.
(8) Riboflavin => FMN. ATP + Riboflavin <=> ADP + FMN (R00549, EC 2.7.1.26). Catalysed by riboflavin kinase: CHR53_26230, CHR53_26235; riboflavin kinase / FMN adenylyltransferase: CHR53_04780, ribF (CHR53_09745), CHR53_09965.
(9) FMN => FAD. ATP + FMN <=> Diphosphate + FAD (R00161, EC 2.7.7.2). Catalysed by riboflavin kinase / FMN adenylyltransferase: CHR53_04780, ribF, CHR53_09965.

Menaquinone biosynthesis, chorismate (+ polyprenyl-PP) => menaquinol (module M00116, complete in this genome):
(1) Chorismate <=> Isochorismate (R01717, EC 5.4.4.2). Catalysed by menaquinone-specific isochorismate synthase: CHR53_21800.
(2) Isochorismate => 2-Succinyl-5-enolpyruvyl-6-hydroxy-3-cyclohexene-1-carboxylate. Isochorismate + 2-Oxoglutarate <=> 2-Succinyl-5-enolpyruvyl-6-hydroxy-3-cyclohexene-1-carboxylate + CO2 (R08165, EC 2.2.1.9). Catalysed by 2-succinyl-5-enolpyruvyl-6-hydroxy-3-cyclohexene-1-carboxylate synthase: CHR53_21795.
(3) 2-Succinyl-5-enolpyruvyl-6-hydroxy-3-cyclohexene-1-carboxylate => (1R,6R)-6-Hydroxy-2-succinylcyclohexa-2,4-diene-1-carboxylate. 2-Succinyl-5-enolpyruvyl-6-hydroxy-3-cyclohexene-1-carboxylate <=> (1R,6R)-6-Hydroxy-2-succinylcyclohexa-2,4-diene-1-carboxylate + Pyruvate (R08166, EC 4.2.99.20). Catalysed by 2-succinyl-6-hydroxy-2,4-cyclohexadiene-1-carboxylate synthase: menH (CHR53_21790).
(4) (1R,6R)-6-Hydroxy-2-succinylcyclohexa-2,4-diene-1-carboxylate => 2-Succinylbenzoate. 2-Succinylbenzoate + H2O <=> (1R,6R)-6-Hydroxy-2-succinylcyclohexa-2,4-diene-1-carboxylate (R04031, EC 4.2.1.113). Catalysed by o-succinylbenzoate synthase: menC (CHR53_17100), menC (CHR53_21775), menC (CHR53_25800), menC (CHR53_25955), menC (CHR53_25965).
(5) 2-Succinylbenzoate => 2-Succinylbenzoyl-CoA. ATP + 2-Succinylbenzoate + CoA <=> AMP + Diphosphate + 2-Succinylbenzoyl-CoA (R04030, EC 6.2.1.26). Catalysed by o-succinylbenzoate---CoA ligase: menE (CHR53_21780).
(6) 2-Succinylbenzoyl-CoA => 1,4-Dihydroxy-2-naphthoyl-CoA. 2-Succinylbenzoyl-CoA <=> 1,4-Dihydroxy-2-naphthoyl-CoA + H2O (R07263, EC 4.1.3.36). Catalysed by naphthoate synthase: CHR53_21785.
(7) 1,4-Dihydroxy-2-naphthoyl-CoA => 1,4-Dihydroxy-2-naphthoate. 1,4-Dihydroxy-2-naphthoyl-CoA + H2O <=> 1,4-Dihydroxy-2-naphthoate + CoA (R07262, EC 3.1.2.28). Catalysed by 1,4-dihydroxy-2-naphthoyl-CoA hydrolase: CHR53_22575.
(8) 1,4-Dihydroxy-2-naphthoate + all-trans-Polyprenyl diphosphate => Demethylmenaquinol. all-trans-Polyprenyl diphosphate + 1,4-Dihydroxy-2-naphthoate <=> Demethylmenaquinol + Diphosphate + CO2 (R10757, EC 2.5.1.74). Catalysed by 1,4-dihydroxy-2-naphthoate polyprenyltransferase: CHR53_21805.
(9) Demethylmenaquinol => Menaquinol. Demethylmenaquinol + S-Adenosyl-L-methionine <=> Menaquinol + S-Adenosyl-L-homocysteine (R09736, EC 2.1.1.163). Catalysed by demethylmenaquinone methyltransferase / 2-methoxy-6-polyprenyl-1,4-benzoquinol methylase: CHR53_18860.

Heme biosynthesis, bacteria, glutamyl-tRNA => coproporphyrin III => heme (module M00926, complete in this genome):
(1) L-Glutamyl-tRNA(Glu) => (S)-4-Amino-5-oxopentanoate. L-Glutamyl-tRNA(Glu) + NADPH + H+ <=> (S)-4-Amino-5-oxopentanoate + tRNA(Glu) + NADP+ (R04109, EC 1.2.1.70). Catalysed by glutamyl-tRNA reductase: CHR53_20890.
(2) (S)-4-Amino-5-oxopentanoate => 5-Aminolevulinate. 5-Aminolevulinate <=> (S)-4-Amino-5-oxopentanoate (R02272, EC 5.4.3.8). Catalysed by glutamate-1-semialdehyde 2,1-aminomutase: CHR53_06700, hemL (CHR53_20865).
(3) 5-Aminolevulinate => Porphobilinogen. 2 5-Aminolevulinate <=> Porphobilinogen + 2 H2O (R00036, EC 4.2.1.24). Catalysed by porphobilinogen synthase: CHR53_20870.
(4) Porphobilinogen => Hydroxymethylbilane. 4 Porphobilinogen + H2O <=> Hydroxymethylbilane + 4 Ammonia (R00084, EC 2.5.1.61). Catalysed by hydroxymethylbilane synthase: CHR53_20880.
(5) Hydroxymethylbilane => Uroporphyrinogen III. Hydroxymethylbilane <=> Uroporphyrinogen III + H2O (R03165, EC 4.2.1.75). Catalysed by uroporphyrinogen-III synthase: CHR53_20875.
(6) Uroporphyrinogen III => Coproporphyrinogen III. Uroporphyrinogen III <=> Coproporphyrinogen III + 4 CO2 (R03197, EC 4.1.1.37). Catalysed by uroporphyrinogen decarboxylase: CHR53_07930.
(7) Coproporphyrinogen III => Coproporphyrin III. Coproporphyrinogen III + 3 Oxygen <=> Coproporphyrin III + 3 Hydrogen peroxide (R04178, EC 1.3.3.15). Catalysed by protoporphyrinogen/coproporphyrinogen III oxidase: hemG (CHR53_02925), CHR53_07940.
(8) Coproporphyrin III => Fe-coproporphyrin III. Fe-coproporphyrin III + 2 H+ <=> Coproporphyrin III + Fe2+ (R11329, EC 4.99.1.9). Catalysed by protoporphyrin/coproporphyrin ferrochelatase: hemH (CHR53_07935).
(9) Fe-coproporphyrin III => Heme. Fe-coproporphyrin III + 2 Hydrogen peroxide <=> Heme + 2 CO2 + 4 H2O (R11522, EC 1.3.98.5). Catalysed by hydrogen peroxide-dependent heme synthase: CHR53_27320.

Siroheme biosynthesis, glutamyl-tRNA => siroheme (module M00846, complete in this genome):
(1) L-Glutamyl-tRNA(Glu) => (S)-4-Amino-5-oxopentanoate. Reaction R04109 (CHR53_20890), as in step 1 of module M00926.
(2) (S)-4-Amino-5-oxopentanoate => 5-Aminolevulinate. Reaction R02272 (CHR53_06700, hemL), as in step 2 of module M00926.
(3) 5-Aminolevulinate => Porphobilinogen. Reaction R00036 (CHR53_20870), as in step 3 of module M00926.
(4) Porphobilinogen => Hydroxymethylbilane. Reaction R00084 (CHR53_20880), as in step 4 of module M00926.
(5) Hydroxymethylbilane => Uroporphyrinogen III. Reaction R03165 (CHR53_20875), as in step 5 of module M00926.
(6) Uroporphyrinogen III => Precorrin 2. 2 S-Adenosyl-L-methionine + Uroporphyrinogen III <=> 2 S-Adenosyl-L-homocysteine + Precorrin 2 (R03194, EC 2.1.1.107). Catalysed by uroporphyrin-III C-methyltransferase: cobA (CHR53_11695).
(7) Precorrin 2 => Sirohydrochlorin. Precorrin 2 + NAD+ <=> Sirohydrochlorin + NADH + H+ (R03947, EC 1.3.1.76). Catalysed by precorrin-2 dehydrogenase: CHR53_11660.
(8) Sirohydrochlorin => Siroheme. Siroheme + 2 H+ <=> Fe2+ + Sirohydrochlorin (R02864, EC 4.99.1.4). Catalysed by sirohydrochlorin ferrochelatase: CHR53_11700.

Tetrahydrofolate biosynthesis, GTP => THF (module M00126, complete in this genome):
(1) GTP => Formamidopyrimidine nucleoside triphosphate. GTP + H2O <=> Formamidopyrimidine nucleoside triphosphate (R00428, EC 3.5.4.16). Catalysed by GTP cyclohydrolase IA: folE (CHR53_18875).
(2) Formamidopyrimidine nucleoside triphosphate => 2,5-Diaminopyrimidine nucleoside triphosphate. Formamidopyrimidine nucleoside triphosphate + H2O <=> 2,5-Diaminopyrimidine nucleoside triphosphate + Formate (R05046, EC 3.5.4.16). Catalysed by GTP cyclohydrolase IA: folE.
(3) 2,5-Diaminopyrimidine nucleoside triphosphate <=> 2,5-Diamino-6-(5'-triphosphoryl-3',4'-trihydroxy-2'-oxopentyl)-amino-4-oxopyrimidine (R05048, EC 3.5.4.16). Catalysed by GTP cyclohydrolase IA: folE.
(4) 2,5-Diamino-6-(5'-triphosphoryl-3',4'-trihydroxy-2'-oxopentyl)-amino-4-oxopyrimidine => 7,8-Dihydroneopterin 3'-triphosphate. 7,8-Dihydroneopterin 3'-triphosphate + H2O <=> 2,5-Diamino-6-(5'-triphosphoryl-3',4'-trihydroxy-2'-oxopentyl)-amino-4-oxopyrimidine (R04639, EC 3.5.4.16). Catalysed by GTP cyclohydrolase IA: folE.
(5) 7,8-Dihydroneopterin 3'-triphosphate => Dihydroneopterin phosphate. Reaction R04638. No gene is listed for this step.
(6) Dihydroneopterin phosphate => 7,8-Dihydroneopterin. Reaction R04621. No gene is listed for this step.
- Alternative to steps 5-6: 7,8-Dihydroneopterin 3'-triphosphate => 7,8-Dihydroneopterin. 7,8-Dihydroneopterin 3'-triphosphate + 3 H2O <=> 7,8-Dihydroneopterin + 3 Orthophosphate (R04620, EC 3.1.3.1). Catalysed by alkaline phosphatase D: CHR53_03605, CHR53_25210.
(7) 7,8-Dihydroneopterin => 6-(Hydroxymethyl)-7,8-dihydropterin. 7,8-Dihydroneopterin <=> Glycolaldehyde + 6-(Hydroxymethyl)-7,8-dihydropterin (R03504, EC 4.1.2.25). Catalysed by 7,8-dihydroneopterin aldolase/epimerase/oxygenase: folB (CHR53_00420).
(8) 6-(Hydroxymethyl)-7,8-dihydropterin => 6-Hydroxymethyl-7,8-dihydropterin diphosphate. ATP + 6-(Hydroxymethyl)-7,8-dihydropterin <=> AMP + 6-Hydroxymethyl-7,8-dihydropterin diphosphate (R03503, EC 2.7.6.3). Catalysed by 2-amino-4-hydroxy-6-hydroxymethyldihydropteridine diphosphokinase: folK (CHR53_00425).
(9) From the product of step 7: 6-(Hydroxymethyl)-7,8-dihydropterin => Dihydropteroate. 6-(Hydroxymethyl)-7,8-dihydropterin + 4-Aminobenzoate <=> Dihydropteroate + H2O (R03066, EC 2.5.1.15). Catalysed by dihydropteroate synthase: folP (CHR53_00415).
(10) From the product of step 8: 6-Hydroxymethyl-7,8-dihydropterin diphosphate => Dihydropteroate. 6-Hydroxymethyl-7,8-dihydropterin diphosphate + 4-Aminobenzoate <=> Diphosphate + Dihydropteroate (R03067, EC 2.5.1.15). Catalysed by dihydropteroate synthase: folP.
(11) Dihydropteroate => Dihydrofolate. ATP + Dihydropteroate + L-Glutamate <=> ADP + Orthophosphate + Dihydrofolate (R02237, EC 6.3.2.12, 6.3.2.17). Catalysed by dihydrofolate synthase / folylpolyglutamate synthase: CHR53_20830.
(12) Dihydrofolate <=> Tetrahydrofolate. Tetrahydrofolate + NAD+ <=> Dihydrofolate + NADH + H+ (R00936, EC 1.5.1.3). Catalysed by dihydrofolate reductase: CHR53_18340. Alternatively: Tetrahydrofolate + NADP+ <=> Dihydrofolate + NADPH + H+ (R00939, EC 1.5.1.3). Catalysed by dihydrofolate reductase: CHR53_18340.

Pyrimidine ribonucleotide biosynthesis, UMP => UDP/UTP,CDP/CTP (module M00052, complete in this genome):
(1) UMP <=> UDP. ATP + UMP <=> ADP + UDP (R00158, EC 2.7.4.22). Catalysed by uridylate kinase: CHR53_09670.
(2) UDP <=> UTP. ATP + UDP <=> ADP + UTP (R00156, EC 2.7.4.6). Catalysed by nucleoside-diphosphate kinase: CHR53_18845.
(3) UTP => CTP. ATP + UTP + Ammonia <=> ADP + Orthophosphate + CTP (R00571, EC 6.3.4.2). Catalysed by CTP synthase: CHR53_27190. Alternatively: ATP + UTP + L-Glutamine + H2O <=> ADP + Orthophosphate + CTP + L-Glutamate (R00573, EC 6.3.4.2). Catalysed by CTP synthase: CHR53_27190.
(4) CTP <=> CDP. ATP + CDP <=> ADP + CTP (R00570, EC 2.7.4.6). Catalysed by nucleoside-diphosphate kinase: CHR53_18845.

NAD biosynthesis, aspartate => quinolinate => NAD (module M00115, complete in this genome):
(1) L-Aspartate => Iminoaspartate. L-Aspartate + Oxygen <=> Iminoaspartate + Hydrogen peroxide (R00481, EC 1.4.3.16). Catalysed by L-aspartate oxidase: CHR53_27765.
(2) Iminoaspartate => Quinolinate. Quinolinate + 2 H2O + Orthophosphate <=> Iminoaspartate + Glycerone phosphate (R04292, EC 2.5.1.72). Catalysed by quinolinate synthase: CHR53_27755.
(3) Quinolinate => Nicotinate D-ribonucleotide. Nicotinate D-ribonucleotide + Diphosphate + CO2 <=> Quinolinate + 5-Phospho-alpha-D-ribose 1-diphosphate (R03348, EC 2.4.2.19). Catalysed by nicotinate-nucleotide pyrophosphorylase (carboxylating): CHR53_27760.
(4) Nicotinate D-ribonucleotide => Deamino-NAD+. ATP + Nicotinate D-ribonucleotide <=> Diphosphate + Deamino-NAD+ (R03005, EC 2.7.7.18). Catalysed by nicotinate-nucleotide adenylyltransferase: CHR53_20215.
(5) Deamino-NAD+ => NAD+. ATP + Deamino-NAD+ + Ammonia <=> AMP + Diphosphate + NAD+ (R00189, EC 6.3.1.5). Catalysed by NAD+ synthase: CHR53_22930.

Pantothenate biosynthesis, valine/L-aspartate => pantothenate (module M00119, complete in this genome):
(1) L-Valine <=> 3-Methyl-2-oxobutanoic acid. L-Valine + 2-Oxoglutarate <=> 3-Methyl-2-oxobutanoic acid + L-Glutamate (R01214, EC 2.6.1.42). Catalysed by branched-chain amino acid aminotransferase: CHR53_04060, CHR53_06310.
(2) 3-Methyl-2-oxobutanoic acid => 2-Dehydropantoate. 5,10-Methylenetetrahydrofolate + 3-Methyl-2-oxobutanoic acid + H2O <=> Tetrahydrofolate + 2-Dehydropantoate (R01226, EC 2.1.2.11). Catalysed by 3-methyl-2-oxobutanoate hydroxymethyltransferase: panB (CHR53_18720).
(3) 2-Dehydropantoate => (R)-Pantoate. (R)-Pantoate + NADP+ <=> 2-Dehydropantoate + NADPH + H+ (R02472, EC 1.1.1.169). Catalysed by 2-dehydropantoate 2-reductase: CHR53_05870, CHR53_09175.
(4) New starting compound: L-Aspartate => beta-Alanine. L-Aspartate <=> beta-Alanine + CO2 (R00489, EC 4.1.1.11). Catalysed by aspartate 1-decarboxylase: panD (CHR53_18710).
(5) (R)-Pantoate + beta-Alanine => Pantothenate. ATP + (R)-Pantoate + beta-Alanine <=> AMP + Diphosphate + Pantothenate (R02473, EC 6.3.2.1). Catalysed by pantoate--beta-alanine ligase: CHR53_18715.

Coenzyme A biosynthesis, pantothenate => CoA (module M00120, complete in this genome):
(1) Pantothenate => D-4'-Phosphopantothenate. ATP + Pantothenate <=> ADP + D-4'-Phosphopantothenate (R03018, EC 2.7.1.33). Catalysed by type III pantothenate kinase: CHR53_00400.
(2) D-4'-Phosphopantothenate => (R)-4'-Phosphopantothenoyl-L-cysteine. CTP + D-4'-Phosphopantothenate + L-Cysteine <=> CMP + Diphosphate + (R)-4'-Phosphopantothenoyl-L-cysteine (R04231, EC 6.3.2.5). Catalysed by phosphopantothenoylcysteine decarboxylase / phosphopantothenate---cysteine ligase: coaBC (CHR53_09430).
(3) (R)-4'-Phosphopantothenoyl-L-cysteine => Pantetheine 4'-phosphate. (R)-4'-Phosphopantothenoyl-L-cysteine <=> Pantetheine 4'-phosphate + CO2 (R03269, EC 4.1.1.36). Catalysed by phosphopantothenoylcysteine decarboxylase / phosphopantothenate---cysteine ligase: coaBC.
(4) Pantetheine 4'-phosphate => Dephospho-CoA. ATP + Pantetheine 4'-phosphate <=> Diphosphate + Dephospho-CoA (R03035, EC 2.7.7.3). Catalysed by pantetheine-phosphate adenylyltransferase: CHR53_09110.
(5) Dephospho-CoA => CoA. ATP + Dephospho-CoA <=> ADP + CoA (R00130, EC 2.7.1.24). Catalysed by dephospho-CoA kinase: CHR53_21190.

Molybdenum cofactor biosynthesis, GTP => molybdenum cofactor (module M00880, complete in this genome):
(1) GTP => (8S)-3',8-Cyclo-7,8-dihydroguanosine 5'-triphosphate. GTP + S-Adenosyl-L-methionine + Reduced acceptor <=> (8S)-3',8-Cyclo-7,8-dihydroguanosine 5'-triphosphate + 5'-Deoxyadenosine + L-Methionine + Acceptor (R09394, EC 4.1.99.22). Catalysed by GTP 3',8-cyclase: moaA (CHR53_08150).
(2) (8S)-3',8-Cyclo-7,8-dihydroguanosine 5'-triphosphate => Precursor Z. (8S)-3',8-Cyclo-7,8-dihydroguanosine 5'-triphosphate + H2O <=> Precursor Z + Diphosphate (R11372, EC 4.6.1.17). Catalysed by cyclic pyranopterin monophosphate synthase: moaC (CHR53_01740).
(3) Precursor Z => Molybdopterin. Precursor Z + 2 Thiocarboxy-[sulfur-carrier protein] <=> Molybdopterin + 2 Sulfur-carrier protein (R09395, EC 2.8.1.12). Catalysed by molybdopterin synthase catalytic subunit: CHR53_27350.
(4) Molybdopterin => Adenylated molybdopterin. ATP + Molybdopterin <=> Diphosphate + Adenylated molybdopterin (R09726, EC 2.7.7.75). Catalysed by molybdopterin adenylyltransferase: CHR53_21340.
(5) Adenylated molybdopterin => Molybdoenzyme molybdenum cofactor. Adenylated molybdopterin + Molybdate <=> Molybdoenzyme molybdenum cofactor + AMP + H2O (R09735, EC 2.10.1.1). Catalysed by molybdopterin molybdotransferase: CHR53_08160, CHR53_27355, CHR53_27360.

Adenine ribonucleotide biosynthesis, IMP => ADP,ATP (module M00049, complete in this genome):
(1) IMP => N6-(1,2-Dicarboxyethyl)-AMP. GTP + IMP + L-Aspartate <=> GDP + Orthophosphate + N6-(1,2-Dicarboxyethyl)-AMP (R01135, EC 6.3.4.4). Catalysed by adenylosuccinate synthase: CHR53_28015.
(2) N6-(1,2-Dicarboxyethyl)-AMP => AMP. N6-(1,2-Dicarboxyethyl)-AMP <=> Fumarate + AMP (R01083, EC 4.3.2.2). Catalysed by adenylosuccinate lyase: CHR53_02390.
(3) AMP => ADP. ATP + AMP <=> 2 ADP (R00127, EC 2.7.4.3). Catalysed by adenylate kinase: CHR53_00790.
(4) ADP => ATP. ATP + NDP <=> ADP + Nucleoside triphosphate (R00331, EC 2.7.4.6). Catalysed by nucleoside-diphosphate kinase: CHR53_18845.

C1-unit interconversion, prokaryotes (module M00140, complete in this genome):
(1) Tetrahydrofolate => 5,10-Methylenetetrahydrofolate. 5,10-Methylenetetrahydrofolate + Glycine + H2O <=> Tetrahydrofolate + L-Serine (R00945, EC 2.1.2.1). Catalysed by glycine hydroxymethyltransferase: glyA (CHR53_16490), CHR53_27085.
(2) 5,10-Methylenetetrahydrofolate <=> 5,10-Methenyltetrahydrofolate. 5,10-Methylenetetrahydrofolate + NADP+ <=> 5,10-Methenyltetrahydrofolate + NADPH (R01220, EC 1.5.1.5). Catalysed by methylenetetrahydrofolate dehydrogenase (NADP+) / methenyltetrahydrofolate cyclohydrolase: CHR53_19500.
(3) 5,10-Methenyltetrahydrofolate <=> 10-Formyltetrahydrofolate. 5,10-Methenyltetrahydrofolate + H2O <=> 10-Formyltetrahydrofolate + H+ (R01655, EC 3.5.4.9). Catalysed by methylenetetrahydrofolate dehydrogenase (NADP+) / methenyltetrahydrofolate cyclohydrolase: CHR53_19500.
(4) 10-Formyltetrahydrofolate => Tetrahydrofolate. Tetrahydrofolate + Formate + ATP <=> ADP + Orthophosphate + 10-Formyltetrahydrofolate (R00943, EC 6.3.4.3). Catalysed by formate--tetrahydrofolate ligase: CHR53_18440.

Lipoic acid biosynthesis, animals and bacteria, octanoyl-ACP => dihydrolipoyl-H => dihydrolipoyl-E2 (module M00883, complete in this genome):
(1) Octanoyl-[acp] => [Glycine cleavage system H]-N6-octanoyl-L-lysine. Octanoyl-[acp] + Glycine cleavage system H <=> [Glycine cleavage system H]-N6-octanoyl-L-lysine + Acyl-carrier protein (R12428, EC 2.3.1.181). Catalysed by lipoyl(octanoyl) transferase: CHR53_19700.
(2) [Glycine cleavage system H]-N6-octanoyl-L-lysine => Dihydrolipoylprotein. [Glycine cleavage system H]-N6-octanoyl-L-lysine + [Fe-S] cluster scaffold protein carrying a [4Fe-4S]2+ cluster + 2 S-Adenosyl-L-methionine + 2 Reduced [2Fe-2S] ferredoxin + 8 H+ <=> Dihydrolipoylprotein + [Fe-S] cluster scaffold protein + 2 Hydrogen sulfide + 4 Fe2+ + 2 L-Methionine + 2 5'-Deoxyadenosine + 2 Oxidized [2Fe-2S] ferredoxin (R12424, EC 2.8.1.8). Catalysed by lipoyl synthase: lipA (CHR53_22690).
(3) Dihydrolipoylprotein => Enzyme N6-(dihydrolipoyl)lysine. Dihydrolipoylprotein + Lipoyl-carrier protein E2 <=> Glycine cleavage system H + Enzyme N6-(dihydrolipoyl)lysine (R12432, EC 2.3.1.204). Catalysed by lipoyl-[GcvH]:protein N-lipoyltransferase: CHR53_27310.

Heme biosynthesis, plants and bacteria, glutamate => heme (module M00121, partly present):
(1) L-Glutamate => L-Glutamyl-tRNA(Glu). tRNA(Glu) + L-Glutamate + ATP <=> L-Glutamyl-tRNA(Glu) + Diphosphate + AMP (R05578, EC 6.1.1.24). Catalysed by nondiscriminating glutamyl-tRNA synthetase: CHR53_00570.
(2) L-Glutamyl-tRNA(Glu) => (S)-4-Amino-5-oxopentanoate. Reaction R04109 (CHR53_20890), as in step 1 of module M00926.
(3) (S)-4-Amino-5-oxopentanoate => 5-Aminolevulinate. Reaction R02272 (CHR53_06700, hemL), as in step 2 of module M00926.
(4) 5-Aminolevulinate => Porphobilinogen. Reaction R00036 (CHR53_20870), as in step 3 of module M00926.
(5) Porphobilinogen => Hydroxymethylbilane. Reaction R00084 (CHR53_20880), as in step 4 of module M00926.
(6) Hydroxymethylbilane => Uroporphyrinogen III. Reaction R03165 (CHR53_20875), as in step 5 of module M00926.
(7) Uroporphyrinogen III => Coproporphyrinogen III. Reaction R03197 (CHR53_07930), as in step 6 of module M00926.
(8) Coproporphyrinogen III => Protoporphyrinogen IX. Coproporphyrinogen III + 2 S-Adenosyl-L-methionine <=> Protoporphyrinogen IX + 2 CO2 + 2 L-Methionine + 2 5'-Deoxyadenosine (R06895, EC 1.3.98.3). Catalysed by oxygen-independent coproporphyrinogen III oxidase: CHR53_07810, CHR53_20140.
(9) Protoporphyrinogen IX => Protoporphyrin. Protoporphyrinogen IX + 3 Oxygen <=> Protoporphyrin + 3 Hydrogen peroxide (R03222, EC 1.3.3.4). Catalysed by protoporphyrinogen/coproporphyrinogen III oxidase: hemG, CHR53_07940.
(10) Protoporphyrin => Heme. Protoporphyrin + Fe2+ <=> Heme + 2 H+ (R00310, EC 4.98.1.1). Catalysed by protoporphyrin/coproporphyrin ferrochelatase: hemH.

Cobalamin biosynthesis, cobyrinate a,c-diamide => cobalamin (module M00122, partly present):
(1) Cob(II)yrinate a,c diamide => Adenosyl cobyrinate a,c diamide. 2 ATP + 2 Cob(II)yrinate a,c diamide + [Reduced NADPH---hemoprotein reductase] <=> 2 Triphosphate + 2 Adenosyl cobyrinate a,c diamide + [Oxidized NADPH---hemoprotein reductase] (R12184, EC 2.5.1.17). Catalysed by cob(I)alamin adenosyltransferase: CHR53_11245.
(2) Adenosyl cobyrinate a,c diamide => Adenosyl cobyrinate hexaamide. Adenosyl cobyrinate a,c diamide + 4 L-Glutamine + 4 ATP + 4 H2O <=> Adenosyl cobyrinate hexaamide + 4 L-Glutamate + 4 Orthophosphate + 4 ADP (R05225, EC 6.3.5.10). Catalysed by adenosylcobyric acid synthase: CHR53_11225.
(3) Adenosyl cobyrinate hexaamide => Adenosyl cobinamide. ATP + Adenosyl cobyrinate hexaamide + (R)-1-Aminopropan-2-ol <=> ADP + Orthophosphate + Adenosyl cobinamide (R07302, EC 6.3.1.10). Catalysed by adenosylcobinamide-phosphate synthase: CHR53_11215.
